Pathway: Other types of O-glycan biosynthesis - Geobacter sp. M18
KEGG pathway geb00514
Organism: Geobacter sp. M18 (Prokaryotes > Bacteria > Thermodesulfobacteriota > Geobacter)
Projected from a reference pathway through KEGG orthologs, so not all of it need apply to this organism.
Class: Metabolism > Glycan biosynthesis and metabolism

O-linked glycosylation is the attachment of monosaccharides to the hydroxyl groups of amino acids, mostly serine and threonine, and is found in eukaryotes, archaea and bacteria. O-glycans exhibit diverse types of modifications where the innermost monosaccharide is N-acetylgalactosamine (map00512), mannose in mammals (map00515), and others (this map) including N-acetylglucosamine, fucose, glucose, galactose, mannose in yeast and arabinose in plants.

Reactions
- Dolichyl phosphate D-mannose + [Protein]-L-serine <=> Dolichyl phosphate + G13027 (R07620, EC 2.4.1.109). Catalysed by dolichyl-phosphate-mannose-protein mannosyltransferase: GM18_0616.
- UDP-N-acetyl-D-glucosamine + [Protein]-L-serine <=> UDP + G12573 (R09304, EC 2.4.1.255). Catalysed by protein O-GlcNAc transferase: GM18_4175, GM18_4176.
